Lysine degradation in Schizosaccharomyces pombe (strain 972 / ATCC 24843)
Subsystem of Path2Models BMID000000140858, a genome-scale metabolic model of Schizosaccharomyces pombe (strain 972 / ATCC 24843). It holds 14 reactions and 14 genes.
The model assigns no subsystems; reactions are grouped by the KEGG pathway of their KEGG reaction, so a group may be only a fragment of its pathway. Arrows are two-way because the pipeline did not curate directions.

1. Acetyl-CoA:acetyl-CoA C-acetyltransferase, EC 2.3.1.16, 2.3.1.9
   CoA + acetoacetyl-CoA(4-) <-> 2 acetyl-CoA(4-)  (intracellular)
   Genes: erg10

2. N6-(L-1,3-Dicarboxypropyl)-L-lysine:NAD+ oxidoreductase (L-lysine-forming), EC 1.5.1.7
   H2O + L-saccharopine + NAD(+) <-> H(+) + NADH(2-) + 2-oxoglutarate + L-lysinium(1+)  (intracellular)
   Genes: lys3

3. L-2-aminoadipate:2-oxoglutarate aminotransferase, EC 2.6.1.39
   2-oxoglutarate + L-2-aminoadipate <-> 2-oxoadipate(2-) + L-glutamate  (intracellular)
   Genes: SPOM_SPAC56E4.03 or SPOM_SPBC1773.13 or SPOM_SPCC569.07

4. 2-Oxoadipate:lipoamde 2-oxidoreductase(decarboxylating and acceptor-succinylating), EC 1.2.4.2
   2 H(+) + 2-oxoadipate(2-) + Enzyme N6-(lipoyl)lysine <-> CO(2) + [Dihydrolipoyllysine-residue succinyltransferase] S-glutaryldihydrolipoyllysine  (intracellular)
   Genes: kgd1

5. Glutaryl-CoA:dihydrolipoamide S-succinyltransferase, EC 2.3.1.61
   dihydrolipoylprotein + glutaryl-CoA(5-) <-> CoA + [Dihydrolipoyllysine-residue succinyltransferase] S-glutaryldihydrolipoyllysine  (intracellular)
   Genes: kgd2

6. N6-(L-1,3-Dicarboxypropyl)-L-lysine:NADP+ oxidoreductase, EC 1.5.1.10, 1.5.1.9
   H2O + L-saccharopine + NADP(+) <-> H(+) + allysine zwitterion + NADPH + L-glutamate  (intracellular)
   Genes: lys9

7. L-2-Aminoadipate-6-semialdehyde:NAD+ 6-oxidoreductase, EC 1.2.1.-, 1.2.1.31
   H2O + allysine zwitterion + NAD(+) <-> 2 H(+) + NADH(2-) + L-2-aminoadipate  (intracellular)
   Genes: lys1

8. L-2-Aminoadipate-6-semialdehyde:NADP+ 6-oxidoreductase, EC 1.2.1.31
   H2O + allysine zwitterion + NADP(+) <-> 2 H(+) + L-2-aminoadipate + NADPH  (intracellular)
   Genes: lys1

9. 4-Trimethylammoniobutanal:NAD+ 1-oxidoreductase, EC 1.2.1.3, 1.2.1.47
   H2O + NAD(+) + 4-trimethylammoniobutanal <-> 2 H(+) + NADH(2-) + 4-(trimethylammonio)butanoate  (intracellular)
   Genes: atd1

10. N6-(L-1,3-Dicarboxypropyl)-L-lysine:NAD+ oxidoreductase, EC 1.5.1.9
   H2O + L-saccharopine + NAD(+) <-> H(+) + NADH(2-) + allysine zwitterion + L-glutamate  (intracellular)
   Genes: lys9

11. N6-(L-1,3-Dicarboxypropyl)-L-lysine:NADP+ oxidoreductase (L-lysine-forming), EC 1.5.1.7, 1.5.1.8
   H2O + L-saccharopine + NADP(+) <-> H(+) + 2-oxoglutarate + NADPH + L-lysinium(1+)  (intracellular)
   Genes: lys3

12. S-adenosyl-L-methionine:cytochrome-c-L-lysine N6-methyltransferase, EC 2.1.1.43, 2.1.1.59, 2.1.1.60
   S-adenosyl-L-homocysteine + Protein N6,N6,N6-trimethyl-L-lysine <-> S-adenosyl-L-methionine + protein N6,N6-dimethyl-L-lysine  (intracellular)
   Genes: set2 or clr4 or set1 or set9

13. S-adenosyl-L-methionine:cytochrome-c-L-lysine N6-methyltransferase, EC 2.1.1.43, 2.1.1.59, 2.1.1.60
   S-adenosyl-L-homocysteine + protein N6,N6-dimethyl-L-lysine <-> S-adenosyl-L-methionine + Protein N6-methyl-L-lysine  (intracellular)
   Genes: set2 or clr4 or set1 or set9

14. R03875, EC 2.1.1.43, 2.1.1.59, 2.1.1.60
   H(+) + S-adenosyl-L-homocysteine + Protein N6-methyl-L-lysine <-> S-adenosyl-L-methionine + Protein lysine  (intracellular)
   Genes: set2 or clr4 or set1 or set9

Genes: erg10, lys3, lys9, SPOM_SPAC56E4.03, SPOM_SPBC1773.13, SPOM_SPCC569.07, set2, clr4, set1, set9, lys1, kgd1, atd1, kgd2